Phenylalanine, tyrosine and tryptophan biosynthesis - Burkholderia mallei BMQ
KEGG pathway bmaq00400
Organism: Burkholderia mallei BMQ (Prokaryotes > Bacteria > Betaproteobacteria > Burkholderia)
The steps and any description are KEGG's general ones. This genome's genes are matched to them by orthology.
Class: Metabolism > Amino acid metabolism

[Shikimate pathway, phosphoenolpyruvate + erythrose-4P => chorismate (module M00022, complete in this genome)]
(1) Phosphoenolpyruvate + D-Erythrose 4-phosphate => 2-Dehydro-3-deoxy-D-arabino-heptonate 7-phosphate. Phosphoenolpyruvate + D-Erythrose 4-phosphate + H2O <=> 2-Dehydro-3-deoxy-D-arabino-heptonate 7-phosphate + Orthophosphate (R01826, EC 2.5.1.54). Catalysed by 3-deoxy-7-phosphoheptulonate synthase: DM76_3490, DM76_1423.
(2) 2-Dehydro-3-deoxy-D-arabino-heptonate 7-phosphate => 3-Dehydroquinate. 2-Dehydro-3-deoxy-D-arabino-heptonate 7-phosphate <=> 3-Dehydroquinate + Orthophosphate (R03083, EC 4.2.3.4). Catalysed by 3-dehydroquinate synthase: aroB (DM76_1237).
(3) 3-Dehydroquinate <=> 3-Dehydroshikimate. 3-Dehydroquinate <=> 3-Dehydroshikimate + H2O (R03084, EC 4.2.1.10). Catalysed by 3-dehydroquinate dehydratase II: aroQ (DM76_673).
(4) 3-Dehydroshikimate <=> Shikimate. Shikimate + NADP+ <=> 3-Dehydroshikimate + NADPH + H+ (R02413, EC 1.1.1.25). Catalysed by shikimate dehydrogenase: aroE (DM76_667).
(5) Shikimate => Shikimate 3-phosphate. ATP + Shikimate <=> ADP + Shikimate 3-phosphate (R02412, EC 2.7.1.71). Catalysed by shikimate kinase: DM76_1238.
(6) Shikimate 3-phosphate <=> 5-O-(1-Carboxyvinyl)-3-phosphoshikimate. Phosphoenolpyruvate + Shikimate 3-phosphate <=> Orthophosphate + 5-O-(1-Carboxyvinyl)-3-phosphoshikimate (R03460, EC 2.5.1.19). Catalysed by 3-phosphoshikimate 1-carboxyvinyltransferase: aroA (DM76_1614), DM76_1615, aroA (DM76_1804).
(7) 5-O-(1-Carboxyvinyl)-3-phosphoshikimate => Chorismate. 5-O-(1-Carboxyvinyl)-3-phosphoshikimate <=> Chorismate + Orthophosphate (R01714, EC 4.2.3.5). Catalysed by chorismate synthase: aroC (DM76_2138).

[Tryptophan biosynthesis, chorismate => tryptophan (module M00023, complete in this genome)]
(1) Chorismate => Anthranilate. Chorismate + Ammonia <=> Anthranilate + Pyruvate + H2O (R00985, EC 4.1.3.27). Catalysed by anthranilate synthase component I: trpE (DM76_4811); anthranilate synthase component II: DM76_4810. Alternatively: Chorismate + L-Glutamine <=> Anthranilate + Pyruvate + L-Glutamate (R00986, EC 4.1.3.27). Catalysed by anthranilate synthase component I: trpE; anthranilate synthase component II: DM76_4810.
(2) Anthranilate <=> N-(5-Phospho-D-ribosyl)anthranilate. N-(5-Phospho-D-ribosyl)anthranilate + Diphosphate <=> Anthranilate + 5-Phospho-alpha-D-ribose 1-diphosphate (R01073, EC 2.4.2.18). Catalysed by anthranilate phosphoribosyltransferase: trpD (DM76_4809).
(3) N-(5-Phospho-D-ribosyl)anthranilate <=> 1-(2-Carboxyphenylamino)-1-deoxy-D-ribulose 5-phosphate (R03509, EC 5.3.1.24). Catalysed by phosphoribosylanthranilate isomerase: DM76_3997.
(4) 1-(2-Carboxyphenylamino)-1-deoxy-D-ribulose 5-phosphate <=> Indoleglycerol phosphate. 1-(2-Carboxyphenylamino)-1-deoxy-D-ribulose 5-phosphate <=> Indoleglycerol phosphate + CO2 + H2O (R03508, EC 4.1.1.48). Catalysed by indole-3-glycerol phosphate synthase: DM76_4808.
(5) Indoleglycerol phosphate <=> L-Tryptophan. L-Serine + Indoleglycerol phosphate <=> L-Tryptophan + D-Glyceraldehyde 3-phosphate + H2O (R02722, EC 4.2.1.20). Catalysed by tryptophan synthase alpha chain: trpA (DM76_3994); tryptophan synthase beta chain: trpB (DM76_3996).

[Phenylalanine biosynthesis, chorismate => phenylpyruvate => phenylalanine (module M00024, complete in this genome)]
(1) Chorismate <=> Prephenate (R01715, EC 5.4.99.5). Catalysed by chorismate mutase: DM76_1762; chorismate mutase / prephenate dehydratase: pheA (DM76_1803).
(2) Prephenate => Phenylpyruvate. Prephenate <=> Phenylpyruvate + H2O + CO2 (R01373, EC 4.2.1.51, 4.2.1.91). Catalysed by cyclohexadienyl dehydratase: pheC (DM76_970); chorismate mutase / prephenate dehydratase: pheA.
(3) Phenylpyruvate <=> L-Phenylalanine. L-Phenylalanine + 2-Oxoglutarate <=> Phenylpyruvate + L-Glutamate (R00694, EC 2.6.1.57, 2.6.1.9). Catalysed by histidinol-phosphate aminotransferase: hisC (DM76_1207), hisC (DM76_1049); aromatic-amino-acid transaminase: tyrB (DM76_3719), DM76_4837.

[Further reactions]
- 3-(4-Hydroxyphenyl)pyruvate <=> L-Tyrosine. L-Tyrosine + 2-Oxoglutarate <=> 3-(4-Hydroxyphenyl)pyruvate + L-Glutamate (R00734, EC 2.6.1.57, 2.6.1.9). Catalysed by histidinol-phosphate aminotransferase: hisC; aromatic-amino-acid transaminase: tyrB, DM76_4837.
- Prephenate => L-Arogenate. Oxaloacetate + L-Arogenate <=> L-Aspartate + Prephenate (R01731, EC 2.6.1.57). Catalysed by aromatic-amino-acid transaminase: tyrB, DM76_4837.
- L-Arogenate => L-Phenylalanine. L-Arogenate <=> L-Phenylalanine + H2O + CO2 (R00691, EC 4.2.1.51, 4.2.1.91). Catalysed by cyclohexadienyl dehydratase: pheC; chorismate mutase / prephenate dehydratase: pheA.
- Indoleglycerol phosphate <=> Indole. Indoleglycerol phosphate <=> Indole + D-Glyceraldehyde 3-phosphate (R02340, EC 4.2.1.20). Catalysed by tryptophan synthase alpha chain: trpA; tryptophan synthase beta chain: trpB.
- Indole => L-Tryptophan. L-Serine + Indole <=> L-Tryptophan + H2O (R00674, EC 4.2.1.20). Catalysed by tryptophan synthase alpha chain: trpA; tryptophan synthase beta chain: trpB.
- L-Phenylalanine => L-Tyrosine. Tetrahydrobiopterin + L-Phenylalanine + Oxygen <=> Dihydrobiopterin + L-Tyrosine + H2O (R01795, EC 1.14.16.1). Catalysed by phenylalanine-4-hydroxylase: phhA (DM76_938).

[Modules complete in this genome]
- Shikimate pathway, phosphoenolpyruvate + erythrose-4P => chorismate (M00022)
- Tryptophan biosynthesis, chorismate => tryptophan (M00023)
- Phenylalanine biosynthesis, chorismate => phenylpyruvate => phenylalanine (M00024)
